Transport, ER in Komagataella phaffii GS115
Subsystem of P. pastoris model iMT1026 v3 (edkerk/pcSecYeastSpecies), a genome-scale metabolic model of Komagataella phaffii GS115. It holds 39 reactions.

1. Glucose transport into ER
   D-Glucose [cytosol] ⇌ D-Glucose [endoplasmic Reticulum]

2. (GlcNAc)2(Man)5(PP-Dol)1 Transport, ER
   (alpha-D-Mannosyl)4-beta-D-mannosyl-diacetylchitobiosyldiphosphodolichol [cytosol] ⇌ (alpha-D-Mannosyl)4-beta-D-mannosyl-diacetylchitobiosyldiphosphodolichol [endoplasmic Reticulum]

3. mannose efflux from endoplasmic reticulum
   D-Mannose [endoplasmic Reticulum] → D-Mannose [cytosol]

4. Sphingosine transport, ER
   sphingosine 1-phosphate [cytosol] ⇌ sphingosine 1-phosphate [endoplasmic Reticulum]

5. NADH transport into ER
   NADH [cytosol] ⇌ NADH [endoplasmic Reticulum]

6. NAD transport into ER
   NAD+ [cytosol] ⇌ NAD+ [endoplasmic Reticulum]

7. NADPH transport into ER
   NADPH [cytosol] ⇌ NADPH [endoplasmic Reticulum]

8. NADP transport into ER
   NADP [cytosol] ⇌ NADP [endoplasmic Reticulum]

9. D-glucosaminylphosphatidylinositol flipping to ER
   D-glucosaminylphosphatidylinositol [cytosol] → D-glucosaminylphosphatidylinositol [endoplasmic Reticulum]

10. Diacylglycerol transport into ER
   1,2-Diacylglycerol, yeast-specific [cytosol] ⇌ 1,2-Diacylglycerol, yeast-specific [endoplasmic Reticulum]

11. Phosphatidylethanolamine transport into ER
   phosphatidylethanolamine, yeast-specific [cytosol] ⇌ phosphatidylethanolamine, yeast-specific [endoplasmic Reticulum]

12. Phosphatidate transport into ER
   Phosphatidate, yeast-specific [cytosol] ⇌ Phosphatidate, yeast-specific [endoplasmic Reticulum]

13. Dolichol transport, ER
   Dolichol [cytosol] ⇌ Dolichol [endoplasmic Reticulum]

14. dolichol phosphate endoplasmic reticular transport via proton symport
   H+ [cytosol] + Dolichyl phosphate [cytosol] ⇌ Dolichyl phosphate [endoplasmic Reticulum] + H+ [endoplasmic Reticulum]

15. mannan endoplasmic reticulum transport via diffusion
   Mannan [cytosol] ⇌ Mannan [endoplasmic Reticulum]

16. Pytosphingosine 1-phosphate transport into ER
   Phytosphingosine 1-phosphate [cytosol] → Phytosphingosine 1-phosphate [endoplasmic Reticulum]

17. sph1p transport
   Sphinganine 1-phosphate [cytosol] → Sphinganine 1-phosphate [endoplasmic Reticulum]

18. Ergosterol transport, ER
   Ergosterol [endoplasmic Reticulum] ⇌ Ergosterol [cytosol]

19. Ergosta-5,6,22,24,(28)-tetraen-3beta-ol endoplamic reticular transport
   Ergosta-5,7,22,24,(28)-tetraen-3beta-ol [cytosol] ⇌ Ergosta-5,7,22,24,(28)-tetraen-3beta-ol [endoplasmic Reticulum]

20. H2O endoplasmic reticulum transport
   H2O [cytosol] ⇌ H2O [endoplasmic Reticulum]

21. O2  transport, endoplasmic reticulum
   Oxygen [cytosol] ⇌ Oxygen [endoplasmic Reticulum]

22. Squalene-2,3-epoxide endoplamic reticular transport
   (S)-2,3-Epoxysqualene [endoplasmic Reticulum] ⇌ (S)-2,3-Epoxysqualene [cytosol]

23. squalene endoplamic reticular transport
   Squalene [cytosol] ⇌ Squalene [endoplasmic Reticulum]

24. COA transporter, endoplasmic reticulum
   CoA [endoplasmic Reticulum] ⇌ CoA [cytosol]

25. Palmitoyl-CoA transport
   Palmitoyl-CoA [cytosol] ⇌ Palmitoyl-CoA [endoplasmic Reticulum]

26. Acetate transport into ER
   Acetate [endoplasmic Reticulum] ⇌ Acetate [cytosol]

27. phosphate ER transport via symport
   Phosphate [endoplasmic Reticulum] + H+ [endoplasmic Reticulum] ⇌ H+ [cytosol] + Phosphate [cytosol]

28. ATP transport into ER via diffusion
   ATP [cytosol] ⇌ ATP [endoplasmic Reticulum]

29. ADP transport into ER via diffusion
   ADP [cytosol] ⇌ ADP [endoplasmic Reticulum]

30. Phosphatidylinositol transport into ER
   phosphatidyl-1D-myo-inositol, yeast-specific [endoplasmic Reticulum] ⇌ phosphatidyl-1D-myo-inositol, yeast-specific [cytosol]

31. CDP tranport into peroxisomes via diffusion
   CDP [endoplasmic Reticulum] ⇌ CDP [cytosol]

32. UDP-D-glucose transport to ER
   UDP-glucose [cytosol] ⇌ UDP-glucose [endoplasmic Reticulum]

33. CTP transport into ER via diffusion
   CTP [cytosol] ⇌ CTP [endoplasmic Reticulum]

34. ADP-ATP ER transport
   ATP [cytosol] + ADP [endoplasmic Reticulum] ⇌ ADP [cytosol] + ATP [endoplasmic Reticulum]

35. GDP-D-Mannose transport into ER
   GDP-D-mannose [cytosol] ⇌ GDP-D-mannose [endoplasmic Reticulum]

36. h2o2 transport (diffusion)
   H2O2 [endoplasmic Reticulum] ⇌ H2O2 [cytosol]

37. L-Cystine ER transport
   L-Cystine [endoplasmic Reticulum] ⇌ L-Cystine [cytosol]

38. UMP transport
   UMP [endoplasmic Reticulum] → UMP [cytosol]

39. H+ transport to ER
   H+ [cytosol] ⇌ H+ [endoplasmic Reticulum]